A KEGG organism pathway
Organism: Mycobacterium tuberculosis Erdman = ATCC 35801 (Prokaryotes > Bacteria > Actinomycetota > Mycobacterium)
Projected from a reference pathway through KEGG orthologs, so not all of it need apply to this organism.

Interactions and regulation (reference wiring, genes placed by orthology)
- Key: -> activation, -| inhibition, => induced expression, =| repressed expression, --- binding, -+- dissociation, ..> indirect effect, -/- lost interaction, ... state change.
- iscS -> sseA group (sseA, cysA3, sseB, ERDMAN_0898 [TST])
- cfp10A/moaD2 --- moeB1/moeB2
- cfp10A/moaD2 -> moaE2/moaE1
- iscS -> moeB1/moeB2

Genes
- iscS (ERDMAN_3311): cysteine desulfurase [K04487; EC 2.8.1.7]
- sseA (ERDMAN_3599): thiosulfate sulfurtransferase [K01011; EC 2.8.1.1, 2.8.1.2]
- cysA3 (ERDMAN_3412): thiosulfate sulfurtransferase [K01011; EC 2.8.1.1, 2.8.1.2]
- ERDMAN_0898: thiosulfate sulfurtransferase, rhodanese [K01011; EC 2.8.1.1, 2.8.1.2]
- sseB (ERDMAN_2506): thiosulfate sulfurtransferase [K01011; EC 2.8.1.1, 2.8.1.2]
- trmU (ERDMAN_3310): tRNA (5-methylaminomethyl-2-thiouridylate)-methyltransferase [K00566; EC 2.8.1.13]
- moaE2 (ERDMAN_0958): molybdenum cofactor biosynthesis protein E2 [K03635; EC 2.8.1.12]
- moaE1 (ERDMAN_3414): molybdenum cofactor biosynthesis protein E [K03635; EC 2.8.1.12]
- moaA (ERDMAN_0961): molybdenum cofactor biosynthesis protein A [K03639; EC 4.1.99.22]
- moaA1 (ERDMAN_3405): molybdenum cofactor biosynthesis protein A [K03639; EC 4.1.99.22]
- cfp10A (ERDMAN_1495): 9.5 kDa culture filtrate antigen [K03636]
- moaD2 (ERDMAN_0960): molybdenum cofactor biosynthesis protein D [K03636]
- moeB1 (ERDMAN_3517): molybdopterin biosynthesis-like protein [K21147; EC 2.7.7.80, 2.7.7.-, 2.8.1.11, 2.8.1.-]
- moeB2 (ERDMAN_3411): molybdenum cofactor biosynthesis protein [K21147; EC 2.7.7.80, 2.7.7.-, 2.8.1.11, 2.8.1.-]
- moaC (ERDMAN_0956): molybdenum cofactor biosynthesis protein C [K03637; EC 4.6.1.17]
- ERDMAN_3407: molybdenum cofactor biosynthesis protein [K03637; EC 4.6.1.17]
- thiS (ERDMAN_0458): sulfur carrier protein [K03154]
- cysM (ERDMAN_1496): cysteine synthase B [K21148; EC 2.5.1.113]
- ERDMAN_1494: hypothetical protein [K21140; EC 3.13.1.6]

Name of this pathway: Sulfur relay system - Mycobacterium tuberculosis Erdman = ATCC 35801
KEGG pathway mtn04122
Class: Genetic Information Processing > Folding, sorting and degradation

Ubiquitin and ubiquitin-like proteins (Ubls) are signalling messengers that control many cellular functions, such as cell proliferation, apoptosis, and DNA repair. It is suggested that Ub-protein modification evolved from prokaryotic sulfurtransfer systems. Molybdenum cofactor (Moco) and thiamin are sulfur-containing cofactors whose biosynthesis includes a key sulfur transfer step that uses unique sulfur carrier proteins, MoaD and ThiS. Ubiquitin, MoaD, and ThiS are all structurally related proteins whose C-termini are activated through adenylation by homologous E1-like enzymes. s2T biosynthesis may share similar chemistry with Moco and thiamin synthesis. In Saccharomyces cerevisiae, Urm1 and Uba4 function as part of a ubl protein conjugation system, though they have sequence homology to bacterial sulfur-transfer enzymes and the ability to function in sulfur transfer.
